One subsystem of EMBL GEMs Prevotella aff ruminicola Tc2 24 TC2 24, a genome-scale metabolic model of Prevotella aff ruminicola Tc2 24 TC2 24: 3 reactions and 3 genes.
The model file names no subsystems; reactions are grouped by the subsystem or pathway that their identifiers have in BiGG, VMH, KEGG or MetaCyc, so a group may be only a fragment of its pathway.

- GTP + H+ + D-Mannose 1-phosphate → GDP-D-mannose + Diphosphate in the cytosol. Mannose 1 phosphate guanylyltransferase (EC 2.7.7.13), encoded by WP_091899814.1 or WP_091916732.1.
- H+ [extracellular space] + L-Rhamnose [extracellular space] → H+ [cytosol] + L-Rhamnose [cytosol]. L-rhamnose transport via proton symport, encoded by WP_091900955.1.
- NAD+ + D-Sorbitol → D-Fructose + H+ + NADH in the cytosol. D sorbitol dehydrogenase  D fructose producing (EC 1.1.1.15), no gene assigned.

Genes: WP_091899814.1, WP_091916732.1, WP_091900955.1

Subsystem: Fructose and mannose metabolism